Pseudomonas_A_stutzeri_MAG_01__testmultiplegenomes_RAST_fbamodel_SEED_model (TheMEMOLab/SalmonMicrobialGenomeAtlas_SMGA): Exchange and demand reactions
Organism: an organism or community that the file does not name
126 reactions.

Boundary reactions, extracellular_0, both ways: H+; Fumarate; Nitrite; Ornithine; Urea; Succinate; L-methionine R-oxide; Pb; PPi; Salicin; L-Proline; Na+; Cd2+; Cbl; Inosine; GLUM; D-Fructose; L-Glutamate; Ubiquinone-8; Ubiquinol-8; Cytidine; Ca2+; Cu2+; L-Leucine; Thymidine; D-Mannitol; (R)-3-Hydroxybutanoate; NH3; L-Arginine; Ni2+; hexanesulfonate; Malonate; Maltose; K+; Nicotinamide ribonucleotide; Glycerol; Phosphate; L-Methionine; Citrate; Deoxyadenosine; Zn2+; Uridine; Palmitate; L-Histidine; Deoxycytidine; Sucrose; L-Isoleucine; ethanesulfonate; Dulcose; Spermidine; D-Methionine; L-Aspartate; N-Acetyl-D-glucosamine; L-Alanine; L-Lysine; Ursin; Putrescine; Allantoin; Amylotriose; fe3; Sorbitol; Heme; D-Alanine; Cytosine; Mg; D-Mannose; Thiamin; Acetoacetate; Butyrate; L-Lactate; Isethionate; butanesulfonate; Ectoine; L-Tryptophan; Sulfate; Myristic acid; Phosphonate; Co2+; Guanosine; L-Methionine S-oxide; Hg2+; Aminoethanol; D-Glucose; Fe(III)dicitrate; Nitrate; TRHL; Sulfoacetate; H2S2O3; Maltohexaose; L-Tyrosine; BIOT; O2; Vitamin B12; Choline; L-Valine; methanesulfonate; Uracil; ocdca; Methanol; L-Phenylalanine; L-Malate; Adenine; L-Cystine; Calomide; Enterobactin; Fe-enterochlin; CO2; Methane; H2; H2O; L-Asparagine; Pyridoxal; Folate; Riboflavin; L-Cysteine; S-Adenosyl-L-methionine; L-Glutamine; Niacin; Glycine; PAN; L-Serine; L-Threonine; Cl-; Mn2+.
Boundary reactions, cytosol_0, both ways: S-Adenosyl-4-methylthio-2-oxobutanoate; Biomass.